One subsystem of acl1_transposed_filled_constrained (YahyaFarooqi/AntiGEM), a genome-scale metabolic model of Bacillus subtilis subsp. subtilis str. 168: 11 reactions and 12 genes.
The model file names no subsystems; reactions are grouped by the subsystem or pathway that their identifiers have in BiGG, VMH, KEGG or MetaCyc, so a group may be only a fragment of its pathway.

- Acetyl-CoA + H2O + 2,3,4,5-Tetrahydrodipicolinate → N Acetyl L 2 amino 6 oxopimelate + CoA in the cytosol. Tetrahydrodipicolinate acetyltransferase (EC 2.3.1.-, 2.3.1.89), encoded by dapH [BSU14180]. Rhea 13086, 13085; KEGG R04364; MetaNetX MNXR95864. Closed in the default model.
- N Acetyl L 2 amino 6 oxopimelate + L-Glutamate → N6 Acetyl LL 2 6 diaminopimelate + 2-Oxoglutarate in the cytosol. Acetyl L L diaminopimelate aminotransferase, encoded by dapX [BSU14000]. MetaNetX MNXR95903. Closed in the default model.
- N6 Acetyl LL 2 6 diaminopimelate + H2O → LL-2,6-Diaminoheptanedioate + Acetate in the cytosol. N6 acetyl LL 2 6 diaminoheptanedioate amidohydrolase, encoded by dapI [BSU14190]. MetaNetX MNXR95477. Closed in the default model.
- L-Glutamine + 5-[(5-phospho-1-deoxyribulos-1-ylamino)methylideneamino]-1-(5-phosphoribosyl)imidazole-4-carboxamide → 5-Amino-1-(5-Phospho-D-ribosyl)imidazole-4-carboxamide + D-erythro-1-(Imidazol-4-yl)glycerol 3-phosphate + L-Glutamate + 2 H+ in the cytosol. Imidazole glycerol 3 phosphate synthase (EC 4.1.3.-, 2.4.2.-), encoded by hisF [BSU34870]. Rhea 24796, 24794; KEGG R04558; MetaNetX MNXR100811. Closed in the default model.
- D-erythro-1-(Imidazol-4-yl)glycerol 3-phosphate + H+ → H2O + 3-(Imidazol-4-yl)-2-oxopropyl phosphate in the cytosol. Imidazoleglycerol phosphate dehydratase (EC 4.2.1.19), encoded by hisB [BSU34900]. Rhea 11041, 11043; KEGG R03457; MetaNetX MNXR100813. Closed in the default model.
- L-Glutamate + 3-(Imidazol-4-yl)-2-oxopropyl phosphate → 2-Oxoglutarate + H+ + L-Histidinol phosphate in the cytosol. Histidinol phosphate transaminase (EC 2.6.1.9), encoded by hisH [BSU34890] or hisC [BSU22620]. Rhea 23747, 23745; KEGG R03243; MetaNetX MNXR95852. Closed in the default model.
- N2-Acetyl-L-ornithine + L-Glutamate → N-Acetyl-L-glutamate + L Ornithine in the cytosol. Ornithine transacetylase (EC 2.3.1.35), encoded by argJ [BSU11200]. Rhea 15349, 15350; KEGG R02282; MetaNetX MNXR102221. Closed in the default model.
- Carbamoyl phosphate + L Ornithine → L-Citrulline + H+ + Phosphate in the cytosol. Ornithine carbamoyltransferase (EC 2.1.3.3), encoded by argF [BSU11250]. Rhea 19514, 19516; KEGG R01398; MetaNetX MNXR102137. Closed in the default model.
- (R)-2,3-Dihydroxy-3-methylpentanoate → R 2 Oxo 3 methylpentanoate + H2O in the cytosol. Dihydroxy acid dehydratase  2 3 dihydroxy 3 methylpentanoate, encoded by ilvD [BSU21870]. MetaNetX MNXR97360. Closed in the default model.
- R 2 Oxo 3 methylpentanoate + H+ + NADH + Ammonium → H2O + L-Isoleucine + NAD+ in the cytosol. Isoleucine dehydrogenase (EC 1.4.1.20, 1.4.1.9), encoded by bcd [BSU24080]. MetaNetX MNXR100816.
- H2O + H+ + 1-(5-Phosphoribosyl)-AMP → 1-(5-Phosphoribosyl)-5-[(5-phosphoribosylamino)methylideneamino]imidazole-4-carboxamide in the cytosol. Phosphoribosyl AMP cyclohydrolase (EC 3.5.4.19), encoded by hisIE [BSU34860]. Rhea 20049, 20050; KEGG R04037; MetaNetX MNXR103154. Closed in the default model.

Subsystem: Amino acids and related molecules